One subsystem of AGORA2 Vibrio mimicus CAIM 602, a genome-scale metabolic model of Vibrio mimicus CAIM 602, version 2.01: 13 reactions and 10 genes.

- ATP + pantetheine <=> ADP + H+ + Pantetheine 4-phosphate in the cytosol. ATP:Pantothenate 4-Phosphotransferase (EC 2.7.1.33), encoded by 1259812.3.3202_7.peg.
- ATP + H+ + Pantetheine 4-phosphate => Dephospho-CoA + Diphosphate in the cytosol. Phosphopantetheine Adenylyltransferase (Ec 2.7.7.3), no gene assigned.
- ATP + Dephospho-CoA => ADP + CoA + H+ in the cytosol. Dephospho Coenzyme A Kinase (EC 2.7.1.24), encoded by 1259812.3.487_12.peg.
- 2-Dehydropantoate <=> 3-methyl-2-oxobutanoate + formaldehyde in the cytosol. 2 dehydropantoate formaldehyde lyase 3 methyl 2 oxobutanoate forming, encoded by D908_RS08640.
- 3-methyl-2-oxobutanoate + H2O + 5,10-Methylenetetrahydrofolate => 2-Dehydropantoate + 5,6,7,8-Tetrahydrofolate in the cytosol. 3-methyl-2-oxobutanoate hydroxymethyltransferase (EC 2.1.2.11), encoded by 1259812.3.3531.peg.
- 2-Dehydropantoate + H+ + NADPH => NADP+ + (R)-Pantoate in the cytosol. 2-dehydropantoate 2-reductase (EC 1.1.1.169), encoded by 1259812.3.374.peg.
- beta-alanine + ATP + (R)-Pantoate => AMP + H+ + (R)-Pantothenate + Diphosphate in the cytosol. pantothenate synthase (EC 6.3.2.1), encoded by 1259812.3.3530.peg.
- ATP + (R)-Pantothenate => D-4-Phosphopantothenate + ADP + H+ in the cytosol. Pantothenate Kinase (EC 2.7.1.33), encoded by 1259812.3.3202_7.peg.
- D-4-Phosphopantothenate + ATP + L-cysteine => N-((R)-4-Phosphopantothenoyl)-L-cysteine + AMP + H+ + Diphosphate in the cytosol. Phosphopantothenate-Cysteine Ligase (EC 6.3.2.-, 6.3.2.5), encoded by D908_RS08320.
- N-((R)-4-Phosphopantothenoyl)-L-cysteine + H+ => CO2 + Pantetheine 4-phosphate in the cytosol. Phosphopantothenoylcysteine Decarboxylase (EC 4.1.1.36), encoded by 1259812.3.2323.peg.
- D-4-Phosphopantothenate + CTP + L-cysteine => N-((R)-4-Phosphopantothenoyl)-L-cysteine + CMP + H+ + Diphosphate in the cytosol. (R)-4-Phosphopantothenate:L-Cysteine Ligase Ec:6.3.2.5, encoded by 1259812.3.2323.peg.
- apoprotein + CoA => acyl carrier protein + H+ + adenosine 3,5-bismonophosphate(4-) in the cytosol. acyl-carrier protein synthase (EC 2.7.8.7), encoded by D908_RS16330.
- acyl carrier protein + H2O => apoprotein + H+ + Pantetheine 4-phosphate in the cytosol. [acyl-carrier-protein] phosphodiesterase (EC 3.1.4.14), encoded by D908_RS06025.

Subsystem: CoA synthesis